One subsystem of AGORA 1.03 Enterobacter cancerogenus ATCC 35316, a genome-scale metabolic model of Enterobacter cancerogenus ATCC 35316: 17 reactions and 18 genes.

1. 3-deoxy-D-arabino-heptulosonate 7-phosphate synthetase, EC 2.5.1.54
   D-Erythrose 4-phosphate + H2O + Phosphoenolpyruvate => 2-Dehydro-3-deoxy-D-arabino-heptonate 7-phosphate + phosphate  (cytosol)
   Genes: 500639.8.peg.1053 or 500639.8.peg.2266 or 500639.8.peg.3201

2. 3-dehydroquinate synthase, EC 4.2.3.4
   2-Dehydro-3-deoxy-D-arabino-heptonate 7-phosphate => 3-Dehydroquinate + phosphate  (cytosol)
   Genes: 500639.8.peg.3013

3. 3-dehydroquinate dehydratase, irreversible, EC 4.2.1.10
   3-Dehydroquinate => 3-Dehydroshikimate + H2O  (cytosol)
   Genes: 500639.8.peg.3861

4. shikimate dehydrogenase, EC 1.1.1.25, 1.1.1.282
   3-Dehydroshikimate + H+ + NADPH <=> NADP+ + Shikimate  (cytosol)
   Genes: 500639.8.peg.3148

5. shikimate kinase, EC 2.7.1.71
   ATP + Shikimate => ADP + H+ + Shikimate 5-phosphate  (cytosol)
   Genes: 500639.8.peg.2848 or 500639.8.peg.3014

6. 3-phosphoshikimate 1-carboxyvinyltransferase, EC 2.5.1.19
   Phosphoenolpyruvate + Shikimate 5-phosphate <=> 5-O-(1-Carboxyvinyl)-3-phosphoshikimate + phosphate  (cytosol)
   Genes: 500639.8.peg.765

7. chorismate synthase, EC 4.2.3.5
   5-O-(1-Carboxyvinyl)-3-phosphoshikimate => chorismate + phosphate  (cytosol)
   Genes: 500639.8.peg.158

8. chorismate mutase, EC 5.4.99.5
   chorismate => Prephenate  (cytosol)
   Genes: 500639.8.peg.3198 or 500639.8.peg.3200

9. L-arogenate:2-oxoglutarate aminotransferase
   L-Arogenate + Oxaloacetate <=> L-aspartate(1-) + Prephenate  (cytosol)
   Genes: 500639.8.peg.2453

10. prephenate dehydratase, EC 4.2.1.51, 4.2.1.91
   H+ + Prephenate => CO2 + H2O + keto-phenylpyruvate  (cytosol)
   Genes: 500639.8.peg.3198

11. Phenylalanine Transaminase, EC 2.6.1.1, 2.6.1.5, 2.6.1.57
   2-Oxoglutarate + L-phenylalanine <=> L-glutamate(1-) + keto-phenylpyruvate  (cytosol)
   Genes: 500639.8.peg.1946

12. Phenylpropanoate Dioxygenase, EC 1.14.12.19
   H+ + NADH + O2 + Phenylpropanoate => cis-3-(3-carboxyethyl)-3,5-cyclohexadiene-1,2-diol + NAD+  (cytosol)
   Genes: 500639.8.peg.3504

13. Quinate:pyrroloquinoline-quinone 5-oxidoreductase, EC 1.1.5.8, 1.1.99.25
   Pyrroloquinoline-quinone + Quinate => 3-Dehydroquinate + Reduced pyrroloquinoline-quinone  (cytosol)
   Genes: 500639.8.peg.1284

14. Phenylacetaldehyde:NAD+ Oxidoreductase Phenylalanine Metabolism Styrene Degradation
   H2O + NAD+ + phenylacetaldehyde => 2 H+ + NADH + phenylacetate  (cytosol)
   Genes: 500639.8.peg.1218

15. Phenylacetate Coenzyme A Ligase, EC 6.2.1.30
   ATP + CoA + phenylacetate => AMP + phenylacetyl-CoA(4-) + Diphosphate  (cytosol)
   Genes: 500639.8.peg.1232

16. predicted multicomponent oxygenase/reductase subunit for phenylacetic acid degradation
   H2O + O2 + phenylacetyl-CoA(4-) => cis-dihydrodiol derivative of phenylacetyl-CoA  (cytosol)

17. Beta-ketoadipyl-CoA thiolase
   CoA + cis-dihydrodiol derivative of phenylacetyl-CoA + H2O => Acetyl-CoA + 3-hydroxyadipyl-CoA  (cytosol)

Genes: 500639.8.peg.3198, 500639.8.peg.3200, 500639.8.peg.158, 500639.8.peg.1053, 500639.8.peg.2266, 500639.8.peg.3201, 500639.8.peg.3013, 500639.8.peg.3861, 500639.8.peg.2453, 500639.8.peg.1232, 500639.8.peg.1946, 500639.8.peg.3504, 500639.8.peg.765, 500639.8.peg.1284, 500639.8.peg.3148, 500639.8.peg.2848, 500639.8.peg.3014, 500639.8.peg.1218

Subsystem: Phenylalanine metabolism